Fatty acid elongation in an organism or community that the file does not name
Subsystem of Desulfitobacterium_0 (cgj-tang/MAMBO_MCMC_run), a genome-scale metabolic model of an organism or community that the file does not name. It holds 18 reactions and 15 genes.
The model file names no subsystems; reactions are grouped by the subsystem or pathway that their identifiers have in BiGG, VMH, KEGG or MetaCyc, so a group may be only a fragment of its pathway.

reaction | equation | compartment | EC | gene rule | PMID
rxn03239_c0: (S)-3-Hydroxyhexadecanoyl-CoA:NAD+ oxidoreductase | NAD + (S)-3-Hydroxyhexadecanoyl-CoA <=> NADH + H+ + 3-Oxopalmitoyl-CoA | cytosol_0 | 1.1.1.211, 1.1.1.35 | ((fig|138119__SBML_DOT)SBML_DOT__peg.3757) and ((fig|138119__SBML_DOT)SBML_DOT__peg.3757) or (fig|138119__SBML_DOT)SBML_DOT__peg.2798) or (fig|138119__SBML_DOT)SBML_DOT__peg.4919) or (fig|138119__SBML_DOT)SBML_DOT__peg.5282))) or ((fig|138119__SBML_DOT)SBML_DOT__peg.2798) or (fig|138119__SBML_DOT)SBML_DOT__peg.4919) or (fig|138119__SBML_DOT)SBML_DOT__peg.5282) or (fig|138119__SBML_DOT)SBML_DOT__peg.3757)) | -
rxn02804_c0: myristoyl-CoA:acetylCoA C-myristoyltransferase | Acetyl-CoA + Myristoyl-CoA <=> CoA + 3-Oxopalmitoyl-CoA | cytosol_0 | 2.3.1.155, 2.3.1.16 | (fig|138119__SBML_DOT)SBML_DOT__peg.1734) or ((fig|138119__SBML_DOT)SBML_DOT__peg.714) or (fig|138119__SBML_DOT)SBML_DOT__peg.2699) or (fig|138119__SBML_DOT)SBML_DOT__peg.3756) or (fig|138119__SBML_DOT)SBML_DOT__peg.2792)) | -
rxn03248_c0: Hexanoyl-CoA:acetyl-CoA C-acyltransferase | Acetyl-CoA + Hexanoyl-CoA <=> CoA + 3-Oxooctanoyl-CoA | cytosol_0 | 2.3.1.16 | (fig|138119__SBML_DOT)SBML_DOT__peg.1734) or ((fig|138119__SBML_DOT)SBML_DOT__peg.2792) or (fig|138119__SBML_DOT)SBML_DOT__peg.3756) or (fig|138119__SBML_DOT)SBML_DOT__peg.714) or (fig|138119__SBML_DOT)SBML_DOT__peg.2699)) | -
rxn03246_c0: (S)-Hydroxyoctanoyl-CoA:NAD+ oxidoreductase | NAD + (S)-Hydroxyoctanoyl-CoA <=> NADH + H+ + 3-Oxooctanoyl-CoA | cytosol_0 | 1.1.1.211, 1.1.1.35 | ((fig|138119__SBML_DOT)SBML_DOT__peg.3757) and ((fig|138119__SBML_DOT)SBML_DOT__peg.3757) or (fig|138119__SBML_DOT)SBML_DOT__peg.5282) or (fig|138119__SBML_DOT)SBML_DOT__peg.4919) or (fig|138119__SBML_DOT)SBML_DOT__peg.2798))) or ((fig|138119__SBML_DOT)SBML_DOT__peg.4919) or (fig|138119__SBML_DOT)SBML_DOT__peg.2798) or (fig|138119__SBML_DOT)SBML_DOT__peg.5282) or (fig|138119__SBML_DOT)SBML_DOT__peg.3757)) | -
rxn03245_c0: (S)-Hydroxydecanoyl-CoA hydro-lyase | (S)-Hydroxydecanoyl-CoA <=> H2O + (2E)-Decenoyl-CoA | cytosol_0 | 4.2.1.17, 4.2.1.74 | (fig|138119__SBML_DOT)SBML_DOT__peg.4811) or (fig|138119__SBML_DOT)SBML_DOT__peg.2796) | -
rxn02911_c0: (S)-3-Hydroxydodecanoyl-CoA hydro-lyase | (S)-3-Hydroxydodecanoyl-CoA <=> H2O + (2E)-Dodecenoyl-CoA | cytosol_0 | 4.2.1.17, 4.2.1.74 | (fig|138119__SBML_DOT)SBML_DOT__peg.4811) or (fig|138119__SBML_DOT)SBML_DOT__peg.2796) | -
rxn06777_c0: (S)-3-Hydroxytetradecanoyl-CoA:NAD+ oxidoreductase | NAD + (S)-3-Hydroxytetradecanoyl-CoA <=> NADH + H+ + 3-Oxotetradecanoyl-CoA | cytosol_0 | 1.1.1.211, 1.1.1.35 | (((fig|138119__SBML_DOT)SBML_DOT__peg.5282) or (fig|138119__SBML_DOT)SBML_DOT__peg.2798) or (fig|138119__SBML_DOT)SBML_DOT__peg.4919) or (fig|138119__SBML_DOT)SBML_DOT__peg.3757)) and (fig|138119__SBML_DOT)SBML_DOT__peg.3757)) or ((fig|138119__SBML_DOT)SBML_DOT__peg.5282) or (fig|138119__SBML_DOT)SBML_DOT__peg.2798) or (fig|138119__SBML_DOT)SBML_DOT__peg.4919) or (fig|138119__SBML_DOT)SBML_DOT__peg.3757)) | -
rxn06510_c0: Lauroyl-CoA:acetyl-CoA C-acyltransferase | Acetyl-CoA + Lauroyl-CoA <=> CoA + 3-Oxotetradecanoyl-CoA | cytosol_0 | 2.3.1.16 | (fig|138119__SBML_DOT)SBML_DOT__peg.1734) or ((fig|138119__SBML_DOT)SBML_DOT__peg.3756) or (fig|138119__SBML_DOT)SBML_DOT__peg.2792) or (fig|138119__SBML_DOT)SBML_DOT__peg.2699) or (fig|138119__SBML_DOT)SBML_DOT__peg.714)) | -
rxn03240_c0: (S)-3-Hydroxyhexadecanoyl-CoA hydro-lyase | (S)-3-Hydroxyhexadecanoyl-CoA <=> H2O + (2E)-Hexadecenoyl-CoA | cytosol_0 | 4.2.1.17, 4.2.1.74 | (fig|138119__SBML_DOT)SBML_DOT__peg.2796) or (fig|138119__SBML_DOT)SBML_DOT__peg.4811) | -
rxn03244_c0: (S)-Hydroxydecanoyl-CoA:NAD+ oxidoreductase | NAD + (S)-Hydroxydecanoyl-CoA <=> NADH + H+ + 3-Oxodecanoyl-CoA | cytosol_0 | 1.1.1.211, 1.1.1.35 | (((fig|138119__SBML_DOT)SBML_DOT__peg.2798) or (fig|138119__SBML_DOT)SBML_DOT__peg.4919) or (fig|138119__SBML_DOT)SBML_DOT__peg.5282) or (fig|138119__SBML_DOT)SBML_DOT__peg.3757)) and (fig|138119__SBML_DOT)SBML_DOT__peg.3757)) or ((fig|138119__SBML_DOT)SBML_DOT__peg.3757) or (fig|138119__SBML_DOT)SBML_DOT__peg.5282) or (fig|138119__SBML_DOT)SBML_DOT__peg.2798) or (fig|138119__SBML_DOT)SBML_DOT__peg.4919)) | -
rxn02680_c0: Octanoyl-CoA:acetyl-CoA C-acyltransferase | Acetyl-CoA + Octanoyl-CoA <=> CoA + 3-Oxodecanoyl-CoA | cytosol_0 | 2.3.1.16 | (fig|138119__SBML_DOT)SBML_DOT__peg.1734) or ((fig|138119__SBML_DOT)SBML_DOT__peg.3756) or (fig|138119__SBML_DOT)SBML_DOT__peg.2792) or (fig|138119__SBML_DOT)SBML_DOT__peg.714) or (fig|138119__SBML_DOT)SBML_DOT__peg.2699)) | -
rxn03247_c0: (S)-Hydroxyoctanoyl-CoA hydro-lyase | (S)-Hydroxyoctanoyl-CoA <=> H2O + (2E)-Octenoyl-CoA | cytosol_0 | 4.2.1.17, 4.2.1.74 | (fig|138119__SBML_DOT)SBML_DOT__peg.2796) or (fig|138119__SBML_DOT)SBML_DOT__peg.4811) | -
rxn03243_c0: Decanoyl-CoA:acetyl-CoA C-acyltransferase | Acetyl-CoA + Decanoyl-CoA <=> CoA + 3-Oxododecanoyl-CoA | cytosol_0 | 2.3.1.16 | (fig|138119__SBML_DOT)SBML_DOT__peg.1734) or ((fig|138119__SBML_DOT)SBML_DOT__peg.2699) or (fig|138119__SBML_DOT)SBML_DOT__peg.714) or (fig|138119__SBML_DOT)SBML_DOT__peg.3756) or (fig|138119__SBML_DOT)SBML_DOT__peg.2792)) | -
rxn03242_c0: (S)-3-Hydroxydodecanoyl-CoA:NAD+ oxidoreductase | NAD + (S)-3-Hydroxydodecanoyl-CoA <=> NADH + H+ + 3-Oxododecanoyl-CoA | cytosol_0 | 1.1.1.211, 1.1.1.35 | (((fig|138119__SBML_DOT)SBML_DOT__peg.5282) or (fig|138119__SBML_DOT)SBML_DOT__peg.4919) or (fig|138119__SBML_DOT)SBML_DOT__peg.2798) or (fig|138119__SBML_DOT)SBML_DOT__peg.3757)) and (fig|138119__SBML_DOT)SBML_DOT__peg.3757)) or ((fig|138119__SBML_DOT)SBML_DOT__peg.3757) or (fig|138119__SBML_DOT)SBML_DOT__peg.2798) or (fig|138119__SBML_DOT)SBML_DOT__peg.4919) or (fig|138119__SBML_DOT)SBML_DOT__peg.5282)) | -
rxn06037_c0: (3S)-3-Hydroxyacyl-CoA:NAD+ oxidoreductase | NAD + (S)-3-Hydroxyacyl-CoA <=> NADH + H+ + 3-Oxoacyl-CoA | cytosol_0 | 1.1.1.-, 1.1.1.211, 1.1.1.35 | (fig|138119__SBML_DOT)SBML_DOT__peg.5282) or (fig|138119__SBML_DOT)SBML_DOT__peg.2798) or (fig|138119__SBML_DOT)SBML_DOT__peg.4919) or (fig|138119__SBML_DOT)SBML_DOT__peg.3757) | -
rxn03249_c0: (S)-Hydroxyhexanoyl-CoA:NAD+ oxidoreductase | NAD + (S)-Hydroxyhexanoyl-CoA <=> NADH + H+ + 3-Oxohexanoyl-CoA | cytosol_0 | 1.1.1.211, 1.1.1.35 | ((fig|138119__SBML_DOT)SBML_DOT__peg.3757) and ((fig|138119__SBML_DOT)SBML_DOT__peg.5282) or (fig|138119__SBML_DOT)SBML_DOT__peg.4919) or (fig|138119__SBML_DOT)SBML_DOT__peg.2798) or (fig|138119__SBML_DOT)SBML_DOT__peg.3757))) or ((fig|138119__SBML_DOT)SBML_DOT__peg.3757) or (fig|138119__SBML_DOT)SBML_DOT__peg.5282) or (fig|138119__SBML_DOT)SBML_DOT__peg.2798) or (fig|138119__SBML_DOT)SBML_DOT__peg.4919)) | -
rxn00874_c0: butanoyl CoA acetyl CoA C butanoyltransferase | Acetyl-CoA + Butyryl-CoA <=> CoA + 3-Oxohexanoyl-CoA | cytosol_0 | 2.3.1.16, 2.3.1.9 | (fig|138119__SBML_DOT)SBML_DOT__peg.1734) or ((fig|138119__SBML_DOT)SBML_DOT__peg.2699) or (fig|138119__SBML_DOT)SBML_DOT__peg.714) or (fig|138119__SBML_DOT)SBML_DOT__peg.2792) or (fig|138119__SBML_DOT)SBML_DOT__peg.3756)) or ((fig|138119__SBML_DOT)SBML_DOT__peg.714) or (fig|138119__SBML_DOT)SBML_DOT__peg.2699) or (fig|138119__SBML_DOT)SBML_DOT__peg.1899) or (fig|138119__SBML_DOT)SBML_DOT__peg.721) or (fig|138119__SBML_DOT)SBML_DOT__peg.3756) or (fig|138119__SBML_DOT)SBML_DOT__peg.3685) or (fig|138119__SBML_DOT)SBML_DOT__peg.2792)) | -
rxn03241_c0: (S)-3-Hydroxytetradecanoyl-CoA hydro-lyase | (S)-3-Hydroxytetradecanoyl-CoA <=> H2O + (2E)-Tetradecenoyl-CoA | cytosol_0 | 4.2.1.17, 4.2.1.74 | (fig|138119__SBML_DOT)SBML_DOT__peg.2796) or (fig|138119__SBML_DOT)SBML_DOT__peg.4811) | -

Genes: fig|138119__SBML_DOT, SBML_DOT__peg.3757, SBML_DOT__peg.2798, SBML_DOT__peg.4919, SBML_DOT__peg.5282, SBML_DOT__peg.1734, SBML_DOT__peg.2792, SBML_DOT__peg.3756, SBML_DOT__peg.714, SBML_DOT__peg.2699, SBML_DOT__peg.4811, SBML_DOT__peg.2796, SBML_DOT__peg.1899, SBML_DOT__peg.721, SBML_DOT__peg.3685